KBase model GCF_000022905.1: Glyoxylate and dicarboxylate metabolism
Organism: Corynebacterium aurimucosum ATCC 700975
4 reactions and 10 genes.
The model file names no subsystems; reactions are grouped by the subsystem or pathway that their identifiers have in BiGG, VMH, KEGG or MetaCyc, so a group may be only a fragment of its pathway.

1. (R,R)-tartrate hydro-lyase (oxaloacetate-forming), EC 4.2.1.32
   Tartrate -> H2O + Oxaloacetate  (cytosol)
   Genes: ttdB [CAURI_RS12040] or ttdA [CAURI_RS12045]

2. aldehyde dehydrogenase (glyoxylate, NAD)
   H2O + NAD + Glyoxalate <-> NADH + 2 H+ + Oxalate  (cytosol)
   Genes: CAURI_RS13000 and exaC [CAURI_RS12115] and CAURI_RS05025

3. hydrogen-peroxide:hydrogen-peroxide oxidoreductase, EC 1.11.1.21, 1.11.1.6
   2 H2O2 -> 2 H2O + O2  (cytosol)
   Genes: CAURI_RS01140

4. Formate:NAD+ oxidoreductase, EC 1.17.1.9, 1.2.1.2
   NAD + Formate -> NADH + CO2  (cytosol)
   Genes: (CAURI_RS05075 and fdnG [CAURI_RS05080]) or CAURI_RS05085 or fdhD [CAURI_RS02305]

Genes: ttdB, ttdA, CAURI_RS13000, exaC, CAURI_RS05025, CAURI_RS01140, CAURI_RS05075, fdnG, CAURI_RS05085, fdhD